Purine metabolism in Thermotoga maritima MSB8
Subsystem of Thermotoga_maritima_MSB8_SEED_model (Waschina/gapseqEval), a genome-scale metabolic model of Thermotoga maritima MSB8. It holds 38 reactions and 27 genes.
The model file names no subsystems; reactions are grouped by the subsystem or pathway that their identifiers have in BiGG, VMH, KEGG or MetaCyc, so a group may be only a fragment of its pathway.

reaction | equation | compartment | EC | gene rule | PMID
ATP phosphohydrolase (protein-secreting) | H2O + ATP => ADP + Phosphate + H+ | cytosol_0 | 3.6.1.15, 3.6.1.3, 3.6.1.5 | fig|243274.17.peg.105 | -
inosine phosphate alpha D ribosyltransferase | Phosphate + Inosine <=> HYXN + Ribose 1-phosphate | cytosol_0 | 2.4.2.1, 2.4.2.15 | fig|243274.17.peg.1604 or fig|243274.17.peg.1745 | -
IMP diphosphate phospho D ribosyltransferase | PRPP + HYXN => PPi + H+ + IMP | cytosol_0 | 2.4.2.8 | fig|243274.17.peg.203 | -
IMP:L-aspartate ligase (GDP-forming) | GTP + L-Aspartate + IMP => Phosphate + GDP + 2 H+ + Adenylosuccinate | cytosol_0 | 6.3.4.4 | fig|243274.17.peg.1100 | -
N6 1 2 dicarboxyethylAMP AMP lyase fumarate forming | Adenylosuccinate <=> AMP + Fumarate | cytosol_0 | 4.3.2.2 | fig|243274.17.peg.1099 or fig|243274.17.peg.1099 | -
1 5 Phosphoribosyl 5 amino 4 N succinocarboxamide imidazole AMP lyase | SAICAR <=> H+ + Fumarate + AICAR | cytosol_0 | 4.3.2.2 | fig|243274.17.peg.1099 or fig|243274.17.peg.1099 | -
10 Formyltetrahydrofolate 5 phosphoribosyl 5 amino 4 imidazolecarboxamide formyltransferase | 10-Formyltetrahydrofolate + AICAR <=> Tetrahydrofolate + FAICAR | cytosol_0 | 2.1.2.3 | fig|243274.17.peg.1252 and fig|243274.17.peg.1252 | -
10 Formyltetrahydrofolate 5 phosphoribosylglycinamide formyltransferase | 10-Formyltetrahydrofolate + GAR <=> H+ + Tetrahydrofolate + N-Formyl-GAR | cytosol_0 | 2.1.2.2 | fig|243274.17.peg.1251 or fig|243274.17.peg.1251 | -
5 Phosphoribosylformylglycinamide L glutamine amido ligase ADP forming | H2O + ATP + L-Glutamine + N-Formyl-GAR => ADP + Phosphate + L-Glutamate + H+ + 5'-Phosphoribosylformylglycinamidine | cytosol_0 | 6.3.5.3 | fig|243274.17.peg.1247 and fig|243274.17.peg.1249 and fig|243274.17.peg.1248 | -
2 Formamido N1 5 phosphoribosylacetamidine cyclo ligase ADP forming | ATP + 5'-Phosphoribosylformylglycinamidine <=> ADP + Phosphate + H+ + AIR | cytosol_0 | 6.3.3.1 | fig|243274.17.peg.1254 or fig|243274.17.peg.1254 | -
IMP 1,2-hydrolase (decyclizing) | H2O + IMP <=> FAICAR | cytosol_0 | 2.1.2.3, 3.5.4.10 | fig|243274.17.peg.1252 and fig|243274.17.peg.1252 | -
IMP:NAD+ oxidoreductase | H2O + NAD + IMP <=> NADH + H+ + XMP | cytosol_0 | 1.1.1.205 | fig|243274.17.peg.1354 | -
Deoxyinosine:orthophosphate ribosyltransferase | Phosphate + Deoxyinosine <=> HYXN + deoxyribose-1-phosphate | cytosol_0 | 2.4.2.1, 2.4.2.4 | fig|243274.17.peg.1745 or fig|243274.17.peg.1604 | -
Deoxyadenosine:orthophosphate ribosyltransferase | Phosphate + Deoxyadenosine <=> Adenine + deoxyribose-1-phosphate | cytosol_0 | 2.4.2.1 | fig|243274.17.peg.1604 or fig|243274.17.peg.1745 | -
Adenosine ribohydrolase | H2O + Adenosine <=> D-Ribose + Adenine | cytosol_0 | 3.2.2.1, 3.2.2.7, 3.2.2.8 | fig|243274.17.peg.170 | -
AMP diphosphate phospho D ribosyltransferase | PRPP + Adenine => PPi + AMP + H+ | cytosol_0 | 2.4.2.7, 2.4.2.8 | fig|243274.17.peg.1391 | -
Adenosine phosphate alpha D ribosyltransferase | Phosphate + Adenosine <=> Adenine + Ribose 1-phosphate | cytosol_0 | 2.4.2.1 | fig|243274.17.peg.1604 or fig|243274.17.peg.1745 | -
guanosine phosphate alpha D ribosyltransferase | Phosphate + Guanosine <=> Guanine + Ribose 1-phosphate | cytosol_0 | 2.4.2.1, 2.4.2.15 | fig|243274.17.peg.1745 or fig|243274.17.peg.1604 | -
GMP diphosphate 5 phospho alpha D ribosyltransferase | PRPP + Guanine => PPi + H+ + GMP | cytosol_0 | 2.4.2.22, 2.4.2.7, 2.4.2.8 | fig|243274.17.peg.203 | -
ATP GMP phosphotransferase | ATP + H+ + GMP <=> ADP + GDP | cytosol_0 | 2.7.4.8 | fig|243274.17.peg.1697 or fig|243274.17.peg.1697 | -
Deoxyguanosine:orthophosphate ribosyltransferase | Phosphate + Deoxyguanosine <=> Guanine + deoxyribose-1-phosphate | cytosol_0 | 2.4.2.1, 2.4.2.4 | fig|243274.17.peg.1604 or fig|243274.17.peg.1745 | -
urate 3 ribonucleoside phosphate D ribosyltransferase | Phosphate + Urate-3-ribonucleoside <=> Urate + Ribose 1-phosphate | cytosol_0 | 2.4.2.16 | fig|243274.17.peg.1662 | -
Xanthosine:orthophosphate ribosyltransferase | Phosphate + Xanthosine <=> XAN + Ribose 1-phosphate | cytosol_0 | 2.4.2.-, 2.4.2.1 | fig|243274.17.peg.1604 or fig|243274.17.peg.1745 | -
XMP:pyrophosphate phosphoribosyltransferase | PRPP + XAN => PPi + H+ + XMP | cytosol_0 | 2.4.2.22, 2.4.2.8 | fig|243274.17.peg.203 | -
guanosine 3 5 bisdiphosphate 3 diphosphohydrolase | H2O + Guanosine 3',5'-bis(diphosphate) => PPi + GDP | cytosol_0 | 3.1.7.2 | fig|243274.17.peg.731 | -
ATP:AMP phosphotransferase | ATP + AMP + H+ <=> 2 ADP | cytosol_0 | 2.7.4.3 | fig|243274.17.peg.1487 | -
2 Deoxyguanosine 5 triphosphate oxydized thioredoxin 2 oxidoreductase | GTP + trdrd => H2O + dGTP + trdox | cytosol_0 | 1.17.4.2 | fig|243274.17.peg.383 | -
5 phosphoribosylamine diphosphate phospho alpha D ribosyltransferase glutamate amidating | H2O + L-Glutamine + PRPP => PPi + L-Glutamate + H+ + 5-Phosphoribosylamine | cytosol_0 | 2.4.2.14 | fig|243274.17.peg.1250 or fig|243274.17.peg.140 | -
5-Phospho-D-ribosylamine:glycine ligase (ADP-forming) | ATP + Glycine + 5-Phosphoribosylamine => ADP + Phosphate + H+ + GAR | cytosol_0 | 6.3.4.13 | fig|243274.17.peg.1253 | -
ATP:(d)GMP phosphotransferase | ATP + H+ + dGMP <=> ADP + dGDP | cytosol_0 | 2.7.4.12, 2.7.4.8 | fig|243274.17.peg.1697 or fig|243274.17.peg.1697 | -
1 5 Phosphoribosyl 5 amino 4 carboxyimidazole L aspartate ligase ADP forming | ATP + L-Aspartate + 5'-Phosphoribosyl-4-carboxy-5-aminoimidazole => ADP + Phosphate + H+ + SAICAR | cytosol_0 | 6.3.2.6 | fig|243274.17.peg.1246 or fig|243274.17.peg.1254 | -
ADPribose ribophosphohydrolase | H2O + ADPribose => AMP + 2 H+ + ribose-5-phosphate | cytosol_0 | 3.6.1.-, 3.6.1.13, 3.6.1.21 | fig|243274.17.peg.1186 | -
ATP GTP 3 diphosphotransferase | ATP + GTP <=> AMP + 2 H+ + Guanosine 5'-triphosphate,3'-diphosphate | cytosol_0 | 2.7.6.5 | fig|243274.17.peg.731 | -
ATP dAMP phosphotransferase | ATP + H+ + dAMP <=> ADP + dADP | cytosol_0 | 2.7.4.11, 2.7.4.3 | fig|243274.17.peg.1487 | -
ATP:adenosine 5'-phosphotransferase | ATP + Adenosine <=> ADP + AMP + H+ | cytosol_0 | 2.7.1.20, 2.7.1.74 | fig|243274.17.peg.1394 | -
5-Hydroxyisourate amidohydrolase | H2O + 5-Hydroxyisourate => H+ + 5-Hydroxy-2-oxo-4-ureido-2,5-dihydro-1H-imidazole-5-carboxylate | cytosol_0 | 3.5.2.17 | fig|243274.17.peg.332 | -
rxn04457 | 5-Hydroxy-2-oxo-4-ureido-2,5-dihydro-1H-imidazole-5-carboxylate => CO2 + (R)-Allantoin | cytosol_0 | - | unknown gene | -
2 Deoxyadenosine 5 triphosphate oxydized thioredoxin 2 oxidoreductase | ATP + trdrd => H2O + dATP + trdox | cytosol_0 | 1.17.4.2 | fig|243274.17.peg.383 | -